Thiamine metabolism in Escherichia coli DEC10F
Subsystem of AGORA2 Escherichia coli DEC10F, a genome-scale metabolic model of Escherichia coli DEC10F, version 2.01. It holds 15 reactions and 22 genes.

reaction | equation | compartment | EC | gene rule | PMID
4-amino-5-hydroxymethyl-2-methylpyrimidine synthetase | 5-amino-1-(5-phospho-D-ribosyl)imidazole + H2O -> 4-Amino-5-hydroxymethyl-2-methylpyrimidine + glycolaldehyde + 0.5 O2 + phosphate | cytosol | - | BD14_RS02145 | -
hydroxymethylpyrimidine kinase (ATP) | 4-Amino-5-hydroxymethyl-2-methylpyrimidine + ATP -> 4-Amino-2-methyl-5-phosphomethylpyrimidine + ADP + H+ | cytosol | 2.7.1.49 | BD14_RS12495 | -
phosphomethylpyrimidine kinase | 4-Amino-2-methyl-5-phosphomethylpyrimidine + ATP -> 2-Methyl-4-amino-5-hydroxymethylpyrimidine diphosphate + ADP | cytosol | 2.7.4.7 | 868185.3.3184_18.peg | -
thiamine-phosphate diphosphorylase | 2-Methyl-4-amino-5-hydroxymethylpyrimidine diphosphate + 4-Methyl-5-(2-phosphoethyl)-thiazole + H+ -> Diphosphate + Thiamin monophosphate | cytosol | 2.5.1.3 | BD14_RS02150 | -
Thiamin Phosphatase | H2O + Thiamin monophosphate -> phosphate + Thiamin | cytosol | 3.1.3.1, 3.1.3.100, 3.1.3.2 | - | -
thiamine kinase | ATP + Thiamin -> ADP + H+ + Thiamin monophosphate | cytosol | 2.7.1.89 | BD14_RS0127575 or WP_001116556.1 | -
thiamine-phosphate kinase | ATP + Thiamin monophosphate -> ADP + Thiamine diphosphate | cytosol | 2.7.4.16 | BD14_RS23030 or WP_000742089.1 | -
Thiamine-phosphate diphosphorylase | 2-Methyl-4-amino-5-hydroxymethylpyrimidine diphosphate + 4-Methyl-5-[2-(phosphonooxy)ethyl]-1,3-thiazole-2-carboxylate + 2 H+ <-> CO2 + Diphosphate + Thiamin monophosphate | cytosol | - | 868185.3.5443_5.peg | -
thiaminase | H2O + Thiamin -> 4-Amino-5-hydroxymethyl-2-methylpyrimidine + 4-Methyl-5-(2-hydroxyethyl)-thiazole + H+ | cytosol | 3.5.99.2 | BD14_RS21040 or WP_001237072.1 or WP_000766899.1 | -
hydroxyethylthiazole kinase | 4-Methyl-5-(2-hydroxyethyl)-thiazole + ATP -> 4-Methyl-5-(2-phosphoethyl)-thiazole + ADP + H+ | cytosol | 2.7.1.50 | WP_001195587.1 or BD14_RS12490 | -
4-amino-2-methyl-5-phosphomethylpyrimidine synthetase | 5-amino-1-(5-phospho-D-ribosyl)imidazole + H2O + NAD+ -> 4-Amino-2-methyl-5-phosphomethylpyrimidine + 2 Formate + 3 H+ + NADH | cytosol | - | - | -
4-amino-2-methyl-5-phosphomethylpyrimidine synthetase | 5-amino-1-(5-phospho-D-ribosyl)imidazole + S-Adenosyl-L-methionine -> 4-Amino-2-methyl-5-phosphomethylpyrimidine + carbon monoxide + 5-Deoxyadenosine + Formate + 2 H+ + L-methionine | cytosol | - | 868185.3.5444_16.peg | -
tRNA uracil 4-sulfurtransferase | Adenylyl-[ThiS protein] + S-sulfanylcysteine-[IscS protein] + NADPH <-> AMP + HS-[IscS protein] + NADP+ + Thiocarboxy-[ThiS protein] | cytosol | - | 868185.3.774_21.peg | -
Thiazole synthase | 1-deoxy-D-xylulose 5-phosphate + Iminoglycine + Thiocarboxy-[ThiS protein] <-> 2-[(2R,5Z)-2-Carboxy-4-methylthiazol-5(2H)-ylidene]ethyl phosphate + 2 H2O + H+ + [ThiS protein] | cytosol | - | 868185.3.5440.peg | -
thiazole phosphate synthesis | ATP + L-cysteine + 1-deoxy-D-xylulose 5-phosphate + L-tyrosine -> 4-Hydroxy-benzyl alcohol + 4-Methyl-5-(2-phosphoethyl)-thiazole + L-alanine + AMP + CO2 + H2O + H+ + Diphosphate | cytosol | - | (WP_001166230.1 or BD14_RS02160) and BD14_RS02165 and WP_000144575.1 and unknown gene and BD14_RS02155 and unknown gene | -

Genes: BD14_RS02145, 868185.3.5444_16.peg, 868185.3.5440.peg, WP_001195587.1, BD14_RS12490, BD14_RS12495, 868185.3.3184_18.peg, 868185.3.774_21.peg, WP_001166230.1, BD14_RS02160, BD14_RS02165, WP_000144575.1, BD14_RS02155, BD14_RS0127575, WP_001116556.1, BD14_RS21040, WP_001237072.1, WP_000766899.1, BD14_RS23030, WP_000742089.1, BD14_RS02150, 868185.3.5443_5.peg